Arginine biosynthesis rn00250 Alanine, aspartate and glutamate metabolism rn00710 Carbon fixation in photosynthetic organisms rn01100 Metabolic pathways rn01110 Biosynthesis of secondary metabolites rn01120 Microbial metabolism in diverse environments rn01200 Carbon metabolism rn01210 2-Oxocarboxylic acid metabolism rn01230 Biosynthesis of amino acids MODULE M00170 C4-dicarboxylic acid cycle, phosphoenolpyruvate carboxykinase type M00171 C4-dicarboxylic acid cycle, NAD - malic enzyme type in an organism or community that the file does not name
Subsystem of combined_model_with_databases_subs (diCenzo-Lab/011_2023_Soybean_FBA), a genome-scale metabolic model of an organism or community that the file does not name. It holds 10 reactions and 33 genes.

- Shoot_MNXM20 + Shoot_MNXM42 <-> Shoot_MNXM1 + Shoot_MNXM46 + Shoot_MNXM89557 in the cytosol. Shoot R ASPAMINOTRANS-RXN c, encoded by Shoot_GN7V-55492 or Shoot_GN7V-63780 or Shoot_GN7V-48344 or Shoot_GN7V-50509 or Shoot_GN7V-62172 or Shoot_GN7V-48800 or Shoot_GN7V-43846 or Shoot_GN7V-49869 or Shoot_GN7V-49377 or Shoot_GN7V-47897 or Shoot_GN7V-47759 or Shoot_GN7V-47635 or Shoot_GN7V-61625 or Shoot_GN7V-50050 or Shoot_GN7V-42854 or Shoot_GN7V-64674. Rhea 21824; KEGG R00355.
- Shoot_MNXM20 + Shoot_MNXM42 <-> Shoot_MNXM1 + Shoot_MNXM46 + Shoot_MNXM89557 in the compartment p. Shoot R ASPAMINOTRANS-RXN p, encoded by Shoot_GN7V-55492 or Shoot_GN7V-63780 or Shoot_GN7V-48344 or Shoot_GN7V-50509 or Shoot_GN7V-62172 or Shoot_GN7V-48800 or Shoot_GN7V-43846 or Shoot_GN7V-49869 or Shoot_GN7V-49377 or Shoot_GN7V-47897 or Shoot_GN7V-47759 or Shoot_GN7V-47635 or Shoot_GN7V-61625 or Shoot_GN7V-50050 or Shoot_GN7V-42854 or Shoot_GN7V-64674. Rhea 21824; KEGG R00355.
- Shoot_MNXM20 + Shoot_MNXM42 <-> Shoot_MNXM1 + Shoot_MNXM46 + Shoot_MNXM89557 in the compartment x. Shoot R ASPAMINOTRANS-RXN x, encoded by Shoot_GN7V-55492 or Shoot_GN7V-63780 or Shoot_GN7V-48344 or Shoot_GN7V-50509 or Shoot_GN7V-62172 or Shoot_GN7V-48800 or Shoot_GN7V-43846 or Shoot_GN7V-49869 or Shoot_GN7V-49377 or Shoot_GN7V-47897 or Shoot_GN7V-47759 or Shoot_GN7V-47635 or Shoot_GN7V-61625 or Shoot_GN7V-50050 or Shoot_GN7V-42854 or Shoot_GN7V-64674. Rhea 21824; KEGG R00355.
- Root_MNXM20 + Root_MNXM42 <-> Root_MNXM1 + Root_MNXM46 + Root_MNXM89557 in the cytosol. Root R ASPAMINOTRANS-RXN c, encoded by Root_GN7V-55492 or Root_GN7V-63780 or Root_GN7V-48344 or Root_GN7V-50509 or Root_GN7V-62172 or Root_GN7V-48800 or Root_GN7V-43846 or Root_GN7V-49869 or Root_GN7V-49377 or Root_GN7V-47897 or Root_GN7V-47759 or Root_GN7V-47635 or Root_GN7V-61625 or Root_GN7V-50050 or Root_GN7V-42854 or Root_GN7V-64674. Rhea 21824; KEGG R00355.
- Root_MNXM20 + Root_MNXM42 <-> Root_MNXM1 + Root_MNXM46 + Root_MNXM89557 in the mitochondrion. Root R ASPAMINOTRANS-RXN m, encoded by Root_GN7V-55492 or Root_GN7V-63780 or Root_GN7V-48344 or Root_GN7V-50509 or Root_GN7V-62172 or Root_GN7V-48800 or Root_GN7V-43846 or Root_GN7V-49869 or Root_GN7V-49377 or Root_GN7V-47897 or Root_GN7V-47759 or Root_GN7V-47635 or Root_GN7V-61625 or Root_GN7V-50050 or Root_GN7V-42854 or Root_GN7V-64674. Rhea 21824; KEGG R00355.
- Root_MNXM20 + Root_MNXM42 <-> Root_MNXM1 + Root_MNXM46 + Root_MNXM89557 in the compartment p. Root R ASPAMINOTRANS-RXN p, encoded by Root_GN7V-55492 or Root_GN7V-63780 or Root_GN7V-48344 or Root_GN7V-50509 or Root_GN7V-62172 or Root_GN7V-48800 or Root_GN7V-43846 or Root_GN7V-49869 or Root_GN7V-49377 or Root_GN7V-47897 or Root_GN7V-47759 or Root_GN7V-47635 or Root_GN7V-61625 or Root_GN7V-50050 or Root_GN7V-42854 or Root_GN7V-64674. Rhea 21824; KEGG R00355.
- Root_MNXM20 + Root_MNXM42 <-> Root_MNXM1 + Root_MNXM46 + Root_MNXM89557 in the compartment x. Root R ASPAMINOTRANS-RXN x, encoded by Root_GN7V-55492 or Root_GN7V-63780 or Root_GN7V-48344 or Root_GN7V-50509 or Root_GN7V-62172 or Root_GN7V-48800 or Root_GN7V-43846 or Root_GN7V-49869 or Root_GN7V-49377 or Root_GN7V-47897 or Root_GN7V-47759 or Root_GN7V-47635 or Root_GN7V-61625 or Root_GN7V-50050 or Root_GN7V-42854 or Root_GN7V-64674. Rhea 21824; KEGG R00355.
- Nodule_MNXM20 + Nodule_MNXM42 <-> Nodule_MNXM1 + Nodule_MNXM46 + Nodule_MNXM89557 in the cytosol. Nodule R ASPAMINOTRANS-RXN c, encoded by Nodule_GN7V-43846. Rhea 21824; KEGG R00355.
- Nodule_MNXM20 + Nodule_MNXM42 <-> Nodule_MNXM1 + Nodule_MNXM46 + Nodule_MNXM89557 in the mitochondrion. Nodule R ASPAMINOTRANS-RXN m, encoded by Nodule_GN7V-43846. Rhea 21824; KEGG R00355.
- Nodule_MNXM20 + Nodule_MNXM42 <-> Nodule_MNXM1 + Nodule_MNXM46 + Nodule_MNXM89557 in the compartment p. Nodule R ASPAMINOTRANS-RXN p, encoded by Nodule_GN7V-43846. Rhea 21824; KEGG R00355.